# Cationic antimicrobial peptide (CAMP) resistance - Pseudomonas syringae pv. syringae B728a
KEGG pathway psb01503
Organism: Pseudomonas syringae pv. syringae B728a (Prokaryotes > Bacteria > other Gammaproteobacteria > Pseudomonas)
Genes are placed on KEGG's reference pathway by orthology. The organism may not use every step.
Class: Human Diseases > Drug resistance: antimicrobial

Interactions and regulation (reference wiring, genes placed by orthology):
C18G peptide activates Psyr_3708 [phoQ].
Psyr_3708 [phoQ] activates Psyr_3709 [phoP].
Psyr_3709 [phoP] induces expression of Psyr_2689 [arnB], Psyr_2690 [arnC], Psyr_2691 [arnA], Psyr_2692 [arnD], Psyr_2693 [arnT], Psyr_2694 [arnE] and Psyr_2695 [arnF].
Psyr_3163 [prtC]/Psyr_3983 [prtC] inhibits LL-37.
Psyr_2866 [acrA]/Psyr_4007 [acrA] binds Psyr_4008 [acrB].
The complex of Psyr_2866 [acrA]/Psyr_4007 [acrA] + Psyr_4008 [acrB] binds Psyr_0543 [tolC]/Psyr_0935 [tolC]/Psyr_3077 [tolC].
Psyr_1355 [lpxA] activates KDO2-lipid A.

Genes:
Psyr_1355: acyl-[acyl-carrier-protein]--UDP-N-acetylglucosamine O-acyltransferase [K00677; EC 2.3.1.129]
Psyr_3163: epralysin, Metallo peptidase, MEROPS family M10B [K01406; EC 3.4.24.40]
Psyr_3983: Serralysin [K01406; EC 3.4.24.40]
Psyr_0569: N-acetylmuramoyl-L-alanine amidase [K01448; EC 3.5.1.28]
Psyr_5077: N-acetylmuramoyl-L-alanine amidase [K01448; EC 3.5.1.28]
Psyr_2866: Secretion protein HlyD [K03585]
Psyr_4007: Secretion protein HlyD [K03585]
Psyr_0268: DSBA oxidoreductase [K03673; EC 1.8.4.15]
Psyr_1562: phosphatidylethanolamine:Kdo2-lipid A phosphoethanolamine transferase [K03760; EC 2.7.8.43]
Psyr_3826: Peptidyl-prolyl cis-trans isomerase, cyclophilin type [K03767; EC 5.2.1.8]
Psyr_3955: Peptidase S1, chymotrypsin:PDZ/DHR/GLGF [K04771; EC 3.4.21.107]
Psyr_2693: Glycosyl transferase, family 39 [K07264; EC 2.4.2.43]
Psyr_3708: ATP-binding region, ATPase-like:Histidine kinase, HAMP region:Histidine kinase A, N-terminal [K07637; EC 2.7.13.3]
Psyr_3709: two-component system, OmpR family, response regulator PhoP [K07660]
Psyr_2689: DegT/DnrJ/EryC1/StrS aminotransferase [K07806; EC 2.6.1.87]
Psyr_2691: Formyl transferase, N-terminal:Formyl transferase, C-terminal [K10011; EC 2.1.2.13, 1.1.1.305]
Psyr_2690: Glycosyl transferase, family 2 [K10012; EC 2.4.2.53]
Psyr_0543: Type I secretion outer membrane protein, TolC [K12340]
Psyr_0935: Type I secretion outer membrane protein, TolC [K12340]
Psyr_3077: Type I secretion outer membrane protein, TolC [K12340]
Psyr_2694: conserved hypothetical protein [K12962]
Psyr_2695: undecaprenyl phosphate-alpha-L-ara4N flippase subunit ArnF [K12963]
Psyr_2692: undecaprenyl phosphate-alpha-L-ara4FN deformylase [K13014; EC 3.5.1.-]
Psyr_1396: Protein of unknown function DUF470:Protein of unknown function DUF471:Protein of unknown function DUF472 [K14205; EC 2.3.2.3]
Psyr_4008: Hydrophobe/amphiphile efflux-1 HAE1 [K18138]
